AGORA2 Clostridium butyricum 5521: Starch and sucrose metabolism
Organism: Clostridium butyricum 5521
35 reactions and 34 genes.

- 2-Deoxy-D-glucose 6-phosphate + H2O ⇌ 2-deoxy-D-glucose + H+ + phosphate in the cytosol. 2-Deoxy-D-glucose 6-phosphate phosphohydrolase (EC 3.1.3.68), encoded by WP_003412243.1.
- 8 H2O + starch, structure 1 (1,6-{7[1,4-Glc], 4[1,4-Glc]}) → 8 D-glucose + starch, structure 2 (1,6-{2[1,4-Glc], [1,4-Glc]}) in the extracellular space. Alpha-Amylase, Extracellular (Strch1 -> Strch2), no gene assigned.
- H2O + starch, structure 2 (1,6-{2[1,4-Glc], [1,4-Glc]}) → D-glucose + Maltose in the extracellular space. Oligo-1, 6-Glucosidase (Strch2 ->Strch3), Extracellular, no gene assigned.
- glycogen, structure 2 (glycogenin-1,6-{7[1,4-Glc], 4[1,4-Glc]}) + 8 H2O → 8 D-glucose + glycogen, structure 4 (glycogenin-1,6-{2[1,4-Glc], [1,4-Glc]}) in the extracellular space. Alpha-Amylase, Extracellular (Glygn2 -> Glygn4), no gene assigned.
- glycogen, structure 4 (glycogenin-1,6-{2[1,4-Glc], [1,4-Glc]}) + H2O → D-glucose + glycogen, structure 5 (glycogenin-2[1,4-Glc]) in the extracellular space. Oligo-1, 6-Glucosidase (Glygn4 -> Glygn5), Extracellular, no gene assigned.
- glycogen, structure 5 (glycogenin-2[1,4-Glc]) + H2O → Tyr-194 of apo-glycogenin protein (primer for glycogen synthesis) + Maltose in the extracellular space. Glucoamylase, Extracellular (Glygn5 -> Malt), no gene assigned.
- cellobiose + H2O → 2 D-glucose in the cytosol. 1,4-beta-D-Glucan glucohydrolase (EC 3.2.1.21), encoded by CBY_RS17720 or CBY_RS07240 or CBY_RS13515 or CBY_RS02735 or WP_003413039.1.
- 5 H2O + starch, structure 1 (1,6-{7[1,4-Glc], 4[1,4-Glc]}) ⇌ 1,4-alpha-D-glucan + 5 D-glucose in the cytosol. Dextrin 6-alpha-D-glucanohydrolase, encoded by WP_003413705.1.
- 2 D-Glucose 1-phosphate + H+ ⇌ Alpha-D-Glucose 1,6-bisphosphate + D-glucose in the cytosol. D Glucose 1 phosphate D glucose 1 phosphate 6 phosphotransferase, encoded by WP_003406611.1.
- H2O + alpha-Methyl-D-glucoside ⇌ D-glucose + methanol in the cytosol. beta-glucosidase (methyl-alpha-D-glucoside) (EC 3.2.1.21), encoded by CBY_RS17720 or CBY_RS07240 or CBY_RS13515 or CBY_RS02735 or WP_003413039.1.
- H2O + beta-Methylglucoside ⇌ D-glucose + methanol in the cytosol. beta-glucosidase (EC 3.2.1.21), encoded by CBY_RS07240 or CBY_RS17720 or CBY_RS02735 or CBY_RS13515 or WP_003413039.1.
- 2 Sucrose ⇌ 1F-beta-D-Fructosylsucrose + D-glucose in the cytosol. Sucrose:sucrose 1F-beta-D-fructosyltransferase, encoded by CBY_RS05710 or WP_003407920.1.
- Dextrin + 5 H2O → 6 D-glucose in the cytosol. Maltodextrin glucosidase (dextrin) (EC 3.2.1.20), encoded by WP_003410973.1.
- H2O + Sucrose 6-phosphate → D-Fructose + D-Glucose 6-phosphate in the cytosol. beta-fructofuranosidase (EC 3.2.1.26), encoded by CBY_RS16365.
- ADP alpha-D-glucoside(2-) → ADP + Glycogen + H+ in the cytosol. glycogen synthase (ADPGlc) (EC 2.4.1.21), encoded by CBY_RS00110.
- Glycogen + phosphate → D-Glucose 1-phosphate in the cytosol. glycogen phosphorylase, encoded by (WP_003410712.1 or WP_035789547.1 or CBY_RS09200) or CBY_RS15025.
- 3-Phospho-D-glyceroyl phosphate + D-Glucose 1-phosphate → 3-Phospho-D-glycerate + Alpha-D-Glucose 1,6-bisphosphate in the cytosol. 3 phospho D glyceroyl phosphate alpha D glucose 1 phosphate 6 phosphotransferase, encoded by WP_003408691.1 or FF104_RS04795 [WP_002579440.1] or CBY_RS08670 or CBY_RS03385 or WP_003408424.1.
- CTP + D-Glucose 1-phosphate + H+ ⇌ CDPglucose + Diphosphate in the cytosol. Glucose-1-phosphate cytidylyltransferase (EC 2.7.7.33), encoded by CBY_RS17090 or WP_003411748.1.
- maltopentaose + phosphate ⇌ D-Glucose 1-phosphate + Maltotetraose in the cytosol. Maltodextrin phosphorylase (maltopentaose) (EC 2.4.1.1), encoded by CBY_RS09200 or WP_035789547.1 or WP_003410712.1.
- Maltohexaose + phosphate ⇌ D-Glucose 1-phosphate + maltopentaose in the cytosol. Maltodextrin phosphorylase (maltohexaose) (EC 2.4.1.1), encoded by CBY_RS09200 or WP_003410712.1 or WP_035789547.1.
- maltoheptaose + phosphate ⇌ D-Glucose 1-phosphate + Maltohexaose in the cytosol. Maltodextrin phosphorylase (maltoheptaose) (EC 2.4.1.1), encoded by CBY_RS09200 or WP_035789547.1 or WP_003410712.1.
- Maltose + Maltohexaose → D-glucose + maltoheptaose in the cytosol. Amylomaltase (maltohexaose) (EC 2.4.1.25), encoded by CBY_RS09205 or CBY_RS14770.
- H2O + maltoheptaose → D-glucose + Maltohexaose in the cytosol. Maltodextrin glucosidase (maltoheptaose) (EC 3.2.1.1), encoded by WP_003410973.1.
- H2O + Maltohexaose → D-glucose + maltopentaose in the cytosol. Maltodextrin glucosidase (maltohexaose) (EC 3.2.1.1), encoded by WP_003410973.1.
- Maltose + maltopentaose → D-glucose + Maltohexaose in the cytosol. Amylomaltase (maltopentaose) (EC 2.4.1.25), encoded by CBY_RS09205 or CBY_RS14770.
- H2O + maltopentaose → D-glucose + Maltotetraose in the cytosol. Maltodextrin glucosidase (maltopentaose) (EC 3.2.1.1), encoded by WP_003410973.1.
- Maltose + Maltotetraose → D-glucose + maltopentaose in the cytosol. Amylomaltase (maltotetraose) (EC 2.4.1.25), encoded by CBY_RS14770 or CBY_RS09205.
- H2O + Maltotetraose → D-glucose + maltotriose in the cytosol. Maltodextrin glucosidase (maltotetraose) (EC 3.2.1.1), encoded by WP_003410973.1.
- Maltose + maltotriose → D-glucose + Maltotetraose in the cytosol. Amylomaltase (maltotriose) (EC 2.4.1.25), encoded by CBY_RS09205 or CBY_RS14770.
- H2O + maltotriose → D-glucose + Maltose in the cytosol. Maltodextrin Glucosidase (Maltotriose) (EC 3.2.1.20), encoded by WP_003410973.1.
- H2O + Maltose → 2 D-glucose in the cytosol. Alpha-Glucosidase (EC 3.2.1.20), encoded by WP_003410973.1 or (CBY_RS14780 or WP_003411819.1 or CBY_RS16750) or WP_003410539.1.
- H2O + Isomaltose, Brachiose → 2 D-glucose in the cytosol. Isomaltose 6-alpha-D-glucanohydrolase (EC 3.2.1.10), encoded by WP_003410973.1.
- H2O + Maltose 6-phosphate → D-Glucose 6-phosphate + D-glucose in the cytosol. maltose-6-phosphate hydrolase (EC 3.2.1.122), encoded by CBY_RS05215 or WP_003413235.1.
- H2O + alpha,alpha-Trehalose 6-phosphate → D-Glucose 6-phosphate + D-glucose in the cytosol. trehalose-6-phosphate hydrolase (EC 3.2.1.93), encoded by CBY_RS03805.
- H2O + Trehalose → 2 D-glucose in the cytosol. Alpha, Alpha-Trehalase (EC 3.2.1.28), encoded by WP_003412035.1.

Genes: WP_003412243.1, CBY_RS09205, CBY_RS14770, CBY_RS17720, CBY_RS07240, CBY_RS13515, CBY_RS02735, WP_003413039.1, WP_003410973.1, WP_003413705.1, CBY_RS16365, WP_003408691.1, FF104_RS04795, CBY_RS08670, CBY_RS03385, WP_003408424.1, CBY_RS17090, WP_003411748.1, WP_003406611.1, WP_003410712.1, WP_035789547.1, CBY_RS09200, CBY_RS15025, CBY_RS00110, CBY_RS14780, WP_003411819.1, CBY_RS16750, WP_003410539.1, CBY_RS05215, WP_003413235.1, CBY_RS05710, WP_003407920.1, CBY_RS03805, WP_003412035.1